AGORA2 Lactobacillus fermentum CECT 5716: genome-scale metabolic model of Lactobacillus fermentum CECT 5716 (version 2.01)
AGORA2 reconstructs the metabolism of human-associated microbes: drafts from KBase/ModelSEED refined with the DEMETER pipeline (Heinken et al. 2023, PMID 36658342).

The model has 1280 reactions, 1291 metabolites and 884 genes. Metabolites by compartment: cytoplasm 1164, extracellular 127.
Reactions are grouped by the subsystem they have in other AGORA2 strains.

Subsystems (reactions, genes):
- Exchange/demand reaction: 140, 111
- Transport, extracellular: 134, 86
- Glycerophospholipid metabolism: 118, 44
- Fatty acid synthesis: 108, 5
- Nucleotide interconversion: 59, 50
- Cell wall biosynthesis: 50, 31
- Arginine and proline metabolism: 28, 42
- Folate metabolism: 28, 20
- Methionine and cysteine metabolism: 25, 37
- Glycolysis/gluconeogenesis: 23, 43
- Xenobiotics metabolism: 23, 23
- Fatty acid oxidation: 22, 11
- Pyrimidine synthesis: 22, 25
- Pentose phosphate pathway: 21, 33
- Ubiquinone and other terpenoid-quinone biosynthesis: 20, 8
- Peptide metabolism: 18, 2
- Pyruvate metabolism: 17, 35
- Glycine, serine, alanine, and threonine metabolism: 16, 29
- Valine, leucine, and isoleucine metabolism: 14, 10
- Fructose and mannose metabolism: 14, 26
- Flavonoid, isoflavonoid, and polyphenol metabolism: 14, 13
- Terpenoid backbone biosynthesis: 14, 8
- Vitamin B2 metabolism: 13, 17
- Miscellaneous: 13, 22
- Histidine metabolism: 13, 18
- Respiration: 13, 22
- Pentose and glucuronate interconversions: 12, 22
- Vitamin B12 metabolism: 12, 2
- Phenylalanine metabolism: 12, 21
- Starch and sucrose metabolism: 12, 7
- Purine synthesis: 11, 15
- Vitamin B6 metabolism: 11, 13
- Galactose metabolism: 11, 15
- Lysine metabolism: 10, 17
- NAD metabolism: 10, 13
- CoA synthesis: 9, 9
- Propanoate metabolism: 9, 22
- Urea cycle: 9, 13
- Alanine and aspartate metabolism: 9, 16
- Thiamine metabolism: 9, 16
- Aminosugar metabolism: 8, 6
- Pyrimidine catabolism: 7, 8
- Heme synthesis: 6, 0
- Glyoxylate and dicarboxylate metabolism: 6, 5
- Sulfur metabolism: 5, 11
- Drug metabolism: 5, 5
- Tyrosine metabolism: 4, 19
- Beta-alanine metabolism: 4, 6
- Butanoate metabolism: 4, 6
- Nucleotide salvage pathway: 4, 9
- Cholesterol metabolism: 4, 2
- Glutamate metabolism: 4, 9
- Plant polysaccharide degradation: 4, 4
- Vitamin A metabolism: 4, 11
- Others: 4, 7
- Purine catabolism: 3, 9
- Methane metabolism: 3, 4
- Tryptophan metabolism: 3, 4
- Glutathione metabolism: 3, 10
- Biotin metabolism: 3, 5
- Citric acid cycle: 3, 2
- Nucleotide sugar metabolism: 3, 8
- Lipopolysaccharide biosynthesis: 3, 4
- Selenoamino acid metabolism: 3, 5
- Fatty acid biosynthesis: 3, 1
- Inositol phosphate metabolism: 3, 1
- Unassigned: 3, 3
- Benzoate degradation: 2, 3
- Zeatin biosynthesis: 2, 2
- Toluene degradation: 2, 2
- Aminobenzoate degradation: 2, 2
- Sphingolipid metabolism: 2, 4
- Atrazine degradation: 2, 4
- tRNA Charging: 2, 1
- Geraniol degradation: 2, 3
- Bile acid synthesis: 2, 10
- Squalene and cholesterol synthesis: 2, 2
- Limonene and pinene degradation: 2, 2
- Steroid metabolism: 1, 1
- Nicotine degradation: 1, 1
- Exchange and demand reactions: 1, 0
- N-glycan degradation: 1, 4
- Heparan sulfate degradation: 1, 2
- Ascorbate and aldarate metabolism: 1, 4
- Tetrahydrobiopterin metabolism: 1, 1
- Bile acid metabolism: 1, 1
- Glycosphingolipid metabolism: 1, 4
- Biosynthesis of siderophore group nonribosomal peptides: 1, 1
- Primary amine metabolism: 1, 1
- Naphthalene degradation: 1, 1
- Cyanoamino acid metabolism: 1, 2
- Histone phosphorylation: 1, 2
- Oxidative phosphorylation: 1, 2
- Lipoate metabolism: 1, 3
- Carbon fixation in photosynthetic organisms: 1, 2
- Isoquinoline alkaloid biosynthesis: 1, 1
- Taurine and hypotaurine metabolism: 1, 2
- ROS detoxification: 1, 3
- CoA catabolism: 1, 1
- Transport: 1, 0
- Reactions with no subsystem: 1, 0